A KEGG organism pathway
Organism: Brevibacillus aydinogluensis (Prokaryotes > Bacteria > Bacilli > Brevibacillus)
The steps and any description are KEGG's general ones. This genome's genes are matched to them by orthology.
Only part of this genome's gene assignments is listed here.

[Reaction sequence 1]
(1) D-Fructose 6-phosphate => D-Glucosamine 6-phosphate. L-Glutamine + D-Fructose 6-phosphate <=> L-Glutamate + D-Glucosamine 6-phosphate (R00768, EC 2.6.1.16). Catalysed by glutamine---fructose-6-phosphate transaminase (isomerizing): glmS (BSPP4475_19310).
(2) D-Glucosamine 6-phosphate => alpha-D-Glucosamine 1-phosphate. alpha-D-Glucosamine 1-phosphate <=> D-Glucosamine 6-phosphate (R02060, EC 5.4.2.10). Catalysed by phosphoglucosamine mutase: glmM (BSPP4475_19315).
(3) alpha-D-Glucosamine 1-phosphate => N-Acetyl-alpha-D-glucosamine 1-phosphate. Acetyl-CoA + alpha-D-Glucosamine 1-phosphate <=> CoA + N-Acetyl-alpha-D-glucosamine 1-phosphate (R05332, EC 2.3.1.157). Catalysed by bifunctional UDP-N-acetylglucosamine pyrophosphorylase / glucosamine-1-phosphate N-acetyltransferase: glmU (BSPP4475_20230).
(4) N-Acetyl-alpha-D-glucosamine 1-phosphate => UDP-N-acetyl-alpha-D-glucosamine. UTP + N-Acetyl-alpha-D-glucosamine 1-phosphate <=> Diphosphate + UDP-N-acetyl-alpha-D-glucosamine (R00416, EC 2.7.7.23). Catalysed by bifunctional UDP-N-acetylglucosamine pyrophosphorylase / glucosamine-1-phosphate N-acetyltransferase: glmU.
(5) UDP-N-acetyl-alpha-D-glucosamine => UDP-N-acetyl-3-(1-carboxyvinyl)-D-glucosamine. Phosphoenolpyruvate + UDP-N-acetyl-alpha-D-glucosamine <=> UDP-N-acetyl-3-(1-carboxyvinyl)-D-glucosamine + Orthophosphate (R00660, EC 2.5.1.7). Catalysed by UDP-N-acetylglucosamine 1-carboxyvinyltransferase: BSPP4475_00995, murA (BSPP4475_01250), murA (BSPP4475_06600).
(6) UDP-N-acetyl-3-(1-carboxyvinyl)-D-glucosamine => UDP-N-acetylmuramate. UDP-N-acetylmuramate + NAD+ <=> UDP-N-acetyl-3-(1-carboxyvinyl)-D-glucosamine + NADH + H+ (R03191, EC 1.3.1.98). Catalysed by UDP-N-acetylmuramate dehydrogenase: murB (BSPP4475_06595). Alternatively: UDP-N-acetylmuramate + NADP+ <=> UDP-N-acetyl-3-(1-carboxyvinyl)-D-glucosamine + NADPH + H+ (R03192, EC 1.3.1.98). Catalysed by UDP-N-acetylmuramate dehydrogenase: murB.

[Reaction sequence 2]
(1) D-Fructose 6-phosphate <=> D-Mannose 6-phosphate. D-Mannose 6-phosphate <=> D-Fructose 6-phosphate (R00772, EC 5.3.1.8). Catalysed by mannose-6-phosphate isomerase: manA (BSPP4475_16120); mannose-1-phosphate guanylyltransferase / mannose-6-phosphate isomerase: BSPP4475_14305.
(2) D-Mannose 6-phosphate <=> D-Mannose 1-phosphate (R01818, EC 5.4.2.8). Catalysed by phosphomannomutase / phosphoglucomutase: BSPP4475_16125; mannose-1-phosphate guanylyltransferase / phosphomannomutase: BSPP4475_06820.
(3) D-Mannose 1-phosphate => GDP-mannose. GTP + D-Mannose 1-phosphate <=> Diphosphate + GDP-mannose (R00885, EC 2.7.7.13). Catalysed by mannose-1-phosphate guanylyltransferase / mannose-6-phosphate isomerase: BSPP4475_14305; mannose-1-phosphate guanylyltransferase / phosphomannomutase: BSPP4475_06820.

[Reaction sequence 3]
(1) alpha-D-Galactose => alpha-D-Galactose 1-phosphate. ATP + alpha-D-Galactose <=> ADP + alpha-D-Galactose 1-phosphate (R01092, EC 2.7.1.6). Catalysed by galactokinase: BSPP4475_04130.
(2) alpha-D-Galactose 1-phosphate => UDP-alpha-D-galactose. UDP-glucose + alpha-D-Galactose 1-phosphate <=> D-Glucose 1-phosphate + UDP-alpha-D-galactose (R00955, EC 2.7.7.12). Catalysed by UDPglucose--hexose-1-phosphate uridylyltransferase: galT (BSPP4475_04135).

[Reaction sequence 4]
(1) UDP-glucose => UDP-glucuronate. UDP-glucose + H2O + 2 NAD+ <=> UDP-glucuronate + 2 NADH + 2 H+ (R00286, EC 1.1.1.22). Catalysed by UDPglucose 6-dehydrogenase: BSPP4475_05960, BSPP4475_10700.
(2) UDP-glucuronate <=> UDP-D-galacturonate (R01385, EC 5.1.3.6). Catalysed by UDP-glucuronate 4-epimerase: BSPP4475_05990.

[Reaction sequence 5]
(1) UDP-N-acetyl-alpha-D-glucosamine <=> UDP-N-acetyl-D-mannosamine (R00420, EC 5.1.3.14). Catalysed by UDP-N-acetylglucosamine 2-epimerase (non-hydrolysing): wecB (BSPP4475_01085).
(2) UDP-N-acetyl-D-mannosamine => UDP-N-acetyl-D-mannosaminouronate. UDP-N-acetyl-D-mannosamine + 2 NAD+ + H2O <=> UDP-N-acetyl-D-mannosaminouronate + 2 NADH + 2 H+ (R03317, EC 1.1.1.336). Catalysed by UDP-N-acetyl-D-mannosaminuronic acid dehydrogenase: BSPP4475_14695.

[Reaction sequence 6 (genes listed for only part of it)]
(1) alpha-D-Glucose => alpha-D-Glucose 6-phosphate. ATP + alpha-D-Glucose <=> ADP + alpha-D-Glucose 6-phosphate (R01786, EC 2.7.1.2). Catalysed by glucokinase: BSPP4475_17770.
(2) alpha-D-Glucose 6-phosphate => D-Glucose 1-phosphate. D-Glucose 1-phosphate <=> alpha-D-Glucose 6-phosphate (R00959, EC 5.4.2.2). Catalysed by phosphoglucomutase: BSPP4475_04145, BSPP4475_14255; phosphomannomutase / phosphoglucomutase: BSPP4475_16125.
(3) D-Glucose 1-phosphate => UDP-glucose. Reaction R00289.

[Further reactions]
- D-Glucose 1-phosphate => dTDP-glucose. dTTP + D-Glucose 1-phosphate <=> Diphosphate + dTDP-glucose (R02328, EC 2.7.7.24). Catalysed by glucose-1-phosphate thymidylyltransferase: BSPP4475_10720.
- UDP-N-acetyl-alpha-D-glucosamine => UDP-N-acetyl-2-amino-2-deoxy-D-glucuronate. UDP-N-acetyl-alpha-D-glucosamine + 2 NAD+ + H2O <=> UDP-N-acetyl-2-amino-2-deoxy-D-glucuronate + 2 NADH + 2 H+ (R00421, EC 1.1.1.136). Catalysed by UDP-N-acetyl-D-glucosamine dehydrogenase: BSPP4475_10410.
- GDP-mannose => GDP-4-dehydro-6-deoxy-D-mannose. GDP-mannose <=> GDP-4-dehydro-6-deoxy-D-mannose + H2O (R00888, EC 4.2.1.47). Catalysed by GDPmannose 4,6-dehydratase: gmd (BSPP4475_14245).
- 1,6-Anhydro-N-acetyl-beta-muramate => N-Acetylmuramic acid 6-phosphate. ATP + 1,6-Anhydro-N-acetyl-beta-muramate + H2O <=> ADP + N-Acetylmuramic acid 6-phosphate (R12755, EC 2.7.1.170). Catalysed by anhydro-N-acetylmuramic acid kinase: BSPP4475_14945.
- UDP-glucose <=> UDP-alpha-D-galactose (R00291, EC 5.1.3.2). Catalysed by UDP-glucose 4-epimerase: galE (BSPP4475_04140).
- alpha-D-Glucose 6-phosphate <=> D-Fructose 6-phosphate (R13199, EC 5.3.1.9). Catalysed by glucose-6-phosphate isomerase: BSPP4475_17380.
- D-Fructose => D-Fructose 6-phosphate. ATP + D-Fructose <=> ADP + D-Fructose 6-phosphate (R00760, EC 2.7.1.4). Catalysed by fructokinase: BSPP4475_08280.

This pathway is Biosynthesis of nucleotide sugars - Brevibacillus aydinogluensis.
KEGG pathway bayd01250
Class: Pathway map

[Modules complete in this genome]
- UDP-Gal biosynthesis, Gal => UDP-Gal (M00554)
- UDP-GlcNAc biosynthesis, prokaryotes, Fru-6P => UDP-GlcNAc (M00909)
- UDP-MurNAc biosynthesis, Fru-6P => UDP-MurNAc (M00995)
- UDP-GlcA/GalA biosynthesis, UDP-Glc => UDP-GlcA => UDP-GalA (M00999)
- UDP-ManNAcA biosynthesis, UDP-GlcNAc => UDP-ManNAcA (M01014)
- GDP-Man biosynthesis, Fru-6P => GDP-Man (M01000)
